One subsystem of Path2Models BMID000000140976, a genome-scale metabolic model of Mesorhizobium ciceri bv. biserrulae (strain HAMBI 2942 / LMG 23838 / WSM1271): 41 reactions and 110 genes.
The model assigns no subsystems; reactions are grouped by the KEGG pathway of their KEGG reaction, so a group may be only a fragment of its pathway. Arrows are two-way because the pipeline did not curate directions.

1. isocitrate hydro-lyase (cis-aconitate-forming), EC 4.2.1.3
   H2O + cis-aconitate(3-) <=> isocitrate(3-)  (intracellular)
   Genes: Mesci_0969

2. isocitrate glyoxylate-lyase (succinate-forming), EC 4.1.3.1
   isocitrate(3-) <=> succinate(2-) + glyoxylate  (intracellular)
   Genes: Mesci_2416

3. L-Serine:glyoxylate aminotransferase, EC 2.6.1.45
   L-serine + glyoxylate <=> glycine + 3-hydroxypyruvate  (intracellular)
   Genes: Mesci_2041 or Mesci_2043 or Mesci_4481 or Mesci_5634 or MetaCyc_GHQ5_2068_MONOMER

4. 5,10-Methylenetetrahydrofolate:glycine hydroxymethyltransferase, EC 2.1.2.1
   (6R)-5,10-methylenetetrahydrofolate + H2O + glycine <=> L-serine + (6S)-5,6,7,8-tetrahydrofolate  (intracellular)
   Genes: Mesci_2043 or Mesci_4481 or Mesci_5634 or Mesci_0695 or Mesci_2038 or Mesci_4178 or Mesci_5146 or Mesci_5161 or MetaCyc_GHQ5_2070_MONOMER or MetaCyc_GHQ5_4537_MONOMER or MetaCyc_GHQ5_5696_MONOMER

5. 10-Formyltetrahydrofolate amidohydrolase, EC 3.5.1.10
   H2O + 10-formyltetrahydrofolate(2-) <=> H(+) + formate + (6S)-5,6,7,8-tetrahydrofolate  (intracellular)
   Genes: Mesci_2040 or Mesci_3023 or MetaCyc_GHQ5_2067_MONOMER or MetaCyc_GHQ5_3057_MONOMER

6. Formate:NAD+ oxidoreductase, EC 1.2.1.2
   formate + NAD(+) <=> NADH(2-) + CO(2)  (intracellular)
   Genes: Mesci_0139 or Mesci_0140 or Mesci_0141 or Mesci_0143 or MetaCyc_GHQ5_143_MONOMER or MetaCyc_GHQ5_145_MONOMER or MetaCyc_GHQ5_5499_MONOMER

7. glyoxylate carboxy-lyase (dimerizing; tartronate-semialdehyde-forming), EC 4.1.1.47
   H(+) + 2 glyoxylate <=> CO(2) + 2-hydroxy-3-oxopropanoate  (intracellular)
   Genes: Mesci_3597 or MetaCyc_GHQ5_3642_MONOMER

8. hydroxypyruvate aldose-ketose-isomerase, EC 5.3.1.22
   3-hydroxypyruvate <=> 2-hydroxy-3-oxopropanoate  (intracellular)
   Genes: Mesci_3598 or MetaCyc_GHQ5_3643_MONOMER

9. (R)-Glycerate:NAD+ oxidoreductase, EC 1.1.1.-, 1.1.1.60
   H(+) + NADH(2-) + 2-hydroxy-3-oxopropanoate <=> D-glycerate + NAD(+)  (intracellular)

10. D-Glycerate:NAD+ 2-oxidoreductase, EC 1.1.1.26, 1.1.1.29, 1.1.1.79, 1.1.1.81
   H(+) + NADH(2-) + 3-hydroxypyruvate <=> D-glycerate + NAD(+)  (intracellular)
   Genes: Mesci_0071 or Mesci_0361

11. D-Glycerate:NADP+ 2-oxidoreductase, EC 1.1.1.79, 1.1.1.81, 1.1.1.92
   H(+) + 3-hydroxypyruvate + NADPH <=> D-glycerate + NADP(+)  (intracellular)
   Genes: Mesci_0071 or Mesci_0361 or MetaCyc_GHQ5_364_MONOMER

12. ATP:(R)-glycerate 3-phosphotransferase, EC 2.7.1.31
   H(+) + 3-phospho-D-glycerate + ADP <=> D-glycerate + ATP  (intracellular)
   Genes: MetaCyc_GHQ5_364_MONOMER

13. (R)-Glycerate:NADP+ oxidoreductase, EC 1.1.1.60
   H(+) + 2-hydroxy-3-oxopropanoate + NADPH <=> D-glycerate + NADP(+)  (intracellular)
   Genes: MetaCyc_GHQ5_2621_MONOMER or MetaCyc_GHQ5_3082_MONOMER or MetaCyc_GHQ5_3644_MONOMER

14. glycolate:NADP+ oxidoreductase, EC 1.1.1.26, 1.1.1.79
   H(+) + NADPH + glyoxylate <=> glycolate + NADP(+)  (intracellular)
   Genes: Mesci_0071 or Mesci_2524 or Mesci_2525 or Mesci_2526

15. Glycolate:oxygen 2-oxidoreductase, EC 1.1.3.-, 1.1.3.15
   hydrogen peroxide + glyoxylate <=> glycolate + dioxygen  (intracellular)
   Genes: Mesci_2524 or Mesci_2525 or Mesci_2526 or Mesci_0071

16. 2-Phosphoglycolate phosphohydrolase, EC 3.1.3.18
   H2O + 2-phosphonatoglycolate(3-) <=> glycolate + phosphate  (intracellular)
   Genes: Mesci_0124 or Mesci_3885 or Mesci_4288 or MetaCyc_GHQ5_3934_MONOMER or MetaCyc_GHQ5_4341_MONOMER

17. Glycolate:NAD+ oxidoreductase, EC 1.1.1.26, 1.1.1.29, 1.1.1.79
   H(+) + NADH(2-) + glyoxylate <=> glycolate + NAD(+)  (intracellular)
   Genes: Mesci_0071 or Mesci_2524 or Mesci_2525 or Mesci_2526 or MetaCyc_GHQ5_6_MONOMER

18. glycolate:acceptor 2-oxidoreductase, EC 1.1.99.14
   AH2 + glyoxylate <=> glycolate + an oxidized electron acceptor  (intracellular)
   Genes: Mesci_0071 or Mesci_2524 or Mesci_2525 or Mesci_2526 or MetaCyc_GHQ5_2558_MONOMER

19. (S)-malate:NAD+ oxidoreductase, EC 1.1.1.299, 1.1.1.37, 1.1.1.38
   H(+) + NADH(2-) + oxaloacetate <=> NAD(+) + (S)-malate  (intracellular)
   Genes: Mesci_0987

20. acetyl-CoA:glyoxylate C-acetyltransferase (thioester-hydrolysing, carboxymethyl-forming), EC 2.3.3.9, 4.1.3.2
   H2O + acetyl-CoA(4-) + glyoxylate <=> H(+) + CoA + (S)-malate  (intracellular)
   Genes: Mesci_0739 or MetaCyc_GHQ5_744_MONOMER

21. (S)-Malate:CoA ligase (ADP-forming), EC 6.2.1.9
   CoA + ATP + (S)-malate <=> (S)-malyl-CoA + ADP + phosphate  (intracellular)
   Genes: MetaCyc_GHQ5_995_MONOMER

22. (3S)-3-carboxy-3-hydroxypropanoyl-CoA glyoxylate-lyase (acetyl-CoA-forming), EC 4.1.3.24
   acetyl-CoA(4-) + glyoxylate <=> (S)-malyl-CoA  (intracellular)

23. glycine synthase, EC 1.4.4.2, 1.8.1.4, 2.1.2.10
   glycine + (6S)-5,6,7,8-tetrahydrofolate + NAD(+) <=> NADH(2-) + CO(2) + NH4(+) + (6R)-5,10-methylenetetrahydrofolate  (intracellular)
   Genes: Mesci_4179 or Mesci_0695 or Mesci_2038 or Mesci_4178 or Mesci_5146 or Mesci_5161 or MetaCyc_GHQ5_4231_MONOMER

24. Formate:ferricytochrome-b1 oxidoreductase, EC 1.2.2.1
   H(+) + CO(2) + ferrocytochrome b1 <=> formate + ferricytochrome b1  (intracellular)
   Genes: MetaCyc_GHQ5_143_MONOMER

25. Formamide amidohydrolase, EC 3.5.1.49
   formamide + H2O <=> NH4(+) + formate  (intracellular)
   Genes: MetaCyc_GHQ5_671_MONOMER

26. N-Formyl-L-glutamate amidohydrolase, EC 3.5.1.68
   formate + L-glutamate <=> N-formyl-L-glutamate(2-) + H2O  (intracellular)
   Genes: MetaCyc_GHQ5_1357_MONOMER or MetaCyc_GHQ5_1863_MONOMER or MetaCyc_GHQ5_1899_MONOMER or MetaCyc_GHQ5_2520_MONOMER or MetaCyc_GHQ5_4589_MONOMER

27. L-Glutamate:ammonia ligase (ADP-forming), EC 6.3.1.2
   H(+) + L-glutamine zwitterion + ADP + phosphate <=> NH4(+) + ATP + L-glutamate  (intracellular)
   Genes: Mesci_0358 or Mesci_1090 or Mesci_1839 or Mesci_2412 or Mesci_2489 or Mesci_3662 or Mesci_3664 or Mesci_5156 or Mesci_5180 or Mesci_3563 or MetaCyc_GHQ5_361_MONOMER or MetaCyc_GHQ5_2521_MONOMER or MetaCyc_GHQ5_3712_MONOMER or MetaCyc_GHQ5_1865_MONOMER or MetaCyc_GHQ5_3710_MONOMER or MetaCyc_GHQ5_5218_MONOMER

28. Glycine:2-oxoglutarate aminotransferase, EC 2.6.1.4, 2.6.1.44
   2-oxoglutarate + glycine <=> glyoxylate + L-glutamate  (intracellular)
   Genes: Mesci_2041

29. L-glutamate:ferredoxin oxidoreductase (transaminating), EC 1.4.7.1
   2 H(+) + 2 reduced ferredoxin + 2-oxoglutarate + L-glutamine zwitterion <=> 2 oxidized ferredoxin + 2 L-glutamate  (intracellular)
   Genes: MetaCyc_GHQ5_1905_MONOMER or MetaCyc_GHQ5_5217_MONOMER or MetaCyc_GHQ5_1904_MONOMER

30. 4-hydroxy-2-oxoglutarate glyoxylate-lyase (pyruvate-forming), EC 4.1.1.3, 4.1.2.14, 4.1.3.16
   pyruvate + glyoxylate <=> 4-hydroxy-2-oxoglutarate(2-)  (intracellular)
   Genes: Mesci_1899

31. D-Ribulose 1,5-bisphosphate oxygenase, EC 4.1.1.-, 4.1.1.39
   2 H(+) + 3-phospho-D-glycerate + 2-phosphonatoglycolate(3-) <=> D-ribulose 1,5-bisphosphate(4-) + dioxygen  (intracellular)
   Genes: Mesci_4283 or Mesci_4284 or Mesci_5314 or Mesci_3194 or Mesci_3376

32. hydrogen-peroxide:hydrogen-peroxide oxidoreductase, EC 1.11.1.21, 1.11.1.6
   2 H2O + dioxygen <=> 2 hydrogen peroxide  (intracellular)
   Genes: Mesci_5465 or MetaCyc_GHQ5_2336_MONOMER or MetaCyc_GHQ5_5527_MONOMER or MetaCyc_GHQ5_6167_MONOMER or MetaCyc_GHQ5_6253_MONOMER

33. (R)-3-Hydroxybutanoyl-CoA:NADP+ oxidoreductase, EC 1.1.1.36
   H(+) + acetoacetyl-CoA(4-) + NADPH <=> (R)-3-hydroxybutanoyl-CoA(4-) + NADP(+)  (intracellular)
   Genes: Mesci_1328

34. (3R)-3-Hydroxybutanoyl-CoA hydro-lyase, EC 1.1.1.36, 4.2.1.55
   H2O + crotonoyl-CoA(4-) <=> (R)-3-hydroxybutanoyl-CoA(4-)  (intracellular)

35. citrate hydro-lyase (cis-aconitate-forming), EC 4.2.1.3, 4.2.1.4
   H2O + cis-aconitate(3-) <=> citrate  (intracellular)
   Genes: Mesci_0969 or MetaCyc_GHQ5_976_MONOMER

36. acetyl-CoA:oxaloacetate C-acetyltransferase (thioester-hydrolysing), EC 2.3.3.1, 2.3.3.3, 4.1.3.7
   H2O + acetyl-CoA(4-) + oxaloacetate <=> H(+) + CoA + citrate  (intracellular)
   Genes: Mesci_1331 or Mesci_1332 or Mesci_1772 or Mesci_3969 or Mesci_0921 or Mesci_4195 or Mesci_5688 or Mesci_6210 or MetaCyc_GHQ5_1341_MONOMER or MetaCyc_GHQ5_1797_MONOMER or MetaCyc_GHQ5_4019_MONOMER or MetaCyc_GHQ5_1342_MONOMER

37. Acetyl-CoA:acetyl-CoA C-acetyltransferase, EC 2.3.1.16, 2.3.1.9
   CoA + acetoacetyl-CoA(4-) <=> 2 acetyl-CoA(4-)  (intracellular)
   Genes: Mesci_1329 or Mesci_4919 or Mesci_6002

38. (R)-Methylmalonyl-CoA CoA-carbonylmutase, EC 5.4.99.2
   succinyl-CoA(5-) <=> (R)-methylmalonyl-CoA(5-)  (intracellular)
   Genes: Mesci_4913 or Mesci_4914

39. Methylmalonyl-CoA epimerase, EC 5.1.99.1
   (R)-methylmalonyl-CoA(5-) <=> (S)-methylmalonyl-CoA(5-)  (intracellular)
   Genes: Mesci_3301

40. Propanoyl-CoA:carbon-dioxide ligase (ADP-forming), EC 6.4.1.3
   H(+) + (S)-methylmalonyl-CoA(5-) + ADP + phosphate <=> ATP + bicarbonate + propionyl-CoA(4-)  (intracellular)
   Genes: Mesci_3668 or Mesci_4168

41. (2S)-ethylmalonyl-CoA epimerase, EC 5.1.99.1
   (2S)-ethylmalonyl-CoA <=> (S)-ethylmalonyl-CoA  (intracellular)
   Genes: Mesci_3301

Subsystem: Glyoxylate and dicarboxylate metabolism